One subsystem of AGORA2 Clostridium paraputrificum AGR2156, a genome-scale metabolic model of Clostridium paraputrificum AGR2156, version 2.01: 158 reactions and 115 genes.

reaction | equation | compartment | EC | gene rule | PMID
Demand for ATP, Cytosolic | ATP + Water -> ADP + proton + hydrogenphosphate | cytosol | - | - | -
DNA replication | -> DNA replication | cytosol | - | unknown gene and g.208693.CDS.1191 and g.208693.CDS.3103 and g.208693.CDS.67 and g.208693.CDS.3200 and g.208693.CDS.1839 and g.208693.CDS.3105 and g.208693.CDS.1775 and (g.208693.CDS.2457 or g.208693.CDS.3471) and g.208693.CDS.3389 and g.208693.CDS.3018 and g.208693.CDS.1733 and g.208693.CDS.1879 and g.208693.CDS.1811 and unknown gene and g.208693.CDS.1896 and g.208693.CDS.3246 and (g.208693.CDS.1428 or g.208693.CDS.843 or g.208693.CDS.3083 or g.208693.CDS.3238) and g.208693.CDS.3114 and g.208693.CDS.2613 and (g.208693.CDS.132 or g.208693.CDS.1809) and g.208693.CDS.194 and g.208693.CDS.3295 | -
Protein biosynthesis | -> Protein biosynthesis | cytosol | - | g.208693.CDS.1003 and g.208693.CDS.249 and g.208693.CDS.2640 and g.208693.CDS.3183 and g.208693.CDS.2135 and g.208693.CDS.2369 and g.208693.CDS.2431 and g.208693.CDS.3306 and g.208693.CDS.2382 and g.208693.CDS.1033 and g.208693.CDS.1186 and g.208693.CDS.3059 and g.208693.CDS.2024 and g.208693.CDS.2006 and g.208693.CDS.2302 and g.208693.CDS.2966 and g.208693.CDS.3352 and g.208693.CDS.2982 and g.208693.CDS.2450 and g.208693.CDS.2328 and g.208693.CDS.2243 and g.208693.CDS.2023 and g.208693.CDS.3199 and g.208693.CDS.3349 and g.208693.CDS.2419 and (g.208693.CDS.2280 or g.208693.CDS.758) and g.208693.CDS.2759 and g.208693.CDS.1946 and g.208693.CDS.1230 and g.208693.CDS.1377 and g.208693.CDS.2160 and g.208693.CDS.2066 and unknown gene and g.208693.CDS.2582 and g.208693.CDS.1333 and g.208693.CDS.2193 and g.208693.CDS.2672 and g.208693.CDS.128 and g.208693.CDS.2619 and g.208693.CDS.2292 and g.208693.CDS.2805 and g.208693.CDS.2076 and g.208693.CDS.1434 and g.208693.CDS.1261 and g.208693.CDS.1420 and g.208693.CDS.3271 and g.208693.CDS.90 and g.208693.CDS.1450 and g.208693.CDS.3033 and g.208693.CDS.3143 and g.208693.CDS.1416 and g.208693.CDS.1048 and g.208693.CDS.877 and g.208693.CDS.1782 and g.208693.CDS.3185 and g.208693.CDS.3161 and g.208693.CDS.2203 and g.208693.CDS.1885 and g.208693.CDS.2879 and unknown gene and g.208693.CDS.374 and g.208693.CDS.1676 and g.208693.CDS.2414 and g.208693.CDS.2178 and unknown gene and (g.208693.CDS.2951 or g.208693.CDS.169) and g.208693.CDS.2510 and g.208693.CDS.3418 and unknown gene and g.208693.CDS.1744 and g.208693.CDS.2314 and unknown gene and g.208693.CDS.2154 and g.208693.CDS.2545 and g.208693.CDS.2606 and g.208693.CDS.2250 and g.208693.CDS.3178 | -
RNA transcription | -> RNA transcription | cytosol | - | g.208693.CDS.3473 and g.208693.CDS.1785 and (g.208693.CDS.618 or g.208693.CDS.1533) and unknown gene and g.208693.CDS.3405 and g.208693.CDS.3073 and (g.208693.CDS.1572 or g.208693.CDS.3240 or g.208693.CDS.2347) and g.208693.CDS.420 and unknown gene and g.208693.CDS.2758 and g.208693.CDS.2424 and g.208693.CDS.1265 and (g.208693.CDS.2432 or g.208693.CDS.1610) | -
Boundary reactions, cytosol, leaves the system: 2-(Hydroxymethyl)phenol; 4-Hydroxy-benzyl alcohol; 5-Methylthio-D-ribose; Hydroquinone; L-homocysteine; teichuronic acid (GlcA + GalNac, 45 repeating unit).
Boundary reactions, cytosol, both ways: 4,5-dihydroxy-2,3-pentanedione; Produced biomass; Peptidoglycan polymer (n-1 subunits).
Boundary reactions, extracellular space, both ways: 1,2-Diacyl-sn-glycerol (dioctadecanoyl, n-C18:0); 1,5-Diaminopentane; 2-Dehydro-3-deoxy-D-gluconate; L-cysteate(1-); Tyr-194 of apo-glycogenin protein (primer for glycogen synthesis); Acetate; Acetaldehyde; N-acetyl-D-glucosamine; Adenosine; Adenosylcobalamin; D-alanine; L-alanine; L-alanyl-L-aspartate; L-alanyl-L-glutamine; L-alanyl-L-glutamate; L-alanylglycine; L-alanyl-L-histidine; L-alanyl-L-leucine; L-alanyl-L-threonine; Allantoin; Arbutin; L-arginine; Biotin; Butyrate; butanesulfonate; calcium(2+); Cob(I)alamin; Cob(II)alamin; Cadmium; cellobiose; L-cysteinylglycine; Choline; Chloride; Carbon dioxide; Co2+; chromate; cytosine; Cu2+; Cytidine; 2-deoxyadenosine; Deoxycytidine; Deoxyguanosine; Deoxyinosine; Deoxyuridine; Ethanolamine; ethanesulfonate; Ethanol; Fe2+; Fe3+; Ferrichrome; Formate; D-Fructose; Fumarate; D-Galactose; galactitol; D-Glucosamine; glycolaldehyde; D-glucose; L-glutamate; Glycyl-L-asparagine; Glycyl-L-aspartate; glycine betaine; Glycerol 3-phosphate; Gly-Cys; Glycyl-L-glutamine; Glycyl-L-glutamate; glycogen, structure 2 (glycogenin-1,6-{7[1,4-Glc], 4[1,4-Glc]}); glycogen, structure 4 (glycogenin-1,6-{2[1,4-Glc], [1,4-Glc]}); glycogen, structure 5 (glycogenin-2[1,4-Glc]); Glycylleucine; Glycyl-L-methionine; Glycylphenylalanine; Glycylproline; Glycyl-L-tyrosine; Guanine; proton; Hydrogen; Water; hexanesulfonate; Hg2+; L-histidine; Hypoxanthine; L-isoleucine; Inosine; Isethionic acid; potassium; L-lactate; Lactose; L-leucine; L-lysine; Maltose; Maltohexaose; maltotriose; D-Mannose; D-Methionine; L-methionine; L-methionyl-L-alanine; L-Methionine Sulfoxide; magnesium; Mn2+; D-Mannitol; 3-(n-Morpholino)Propanesulfonic Acid; Menaquinone 7; methanesulfonate; Sodium; Nicotinate; Ammonium; Nitrite; Nitrate; O2; Ornithine; Lead; L-phenylalanine; Protoheme; hydrogenphosphate; Propionate; L-proline; Putrescine; Pyridoxamine; Pyridoxal; Pyridoxine; Riboflavin; Salicin; D-glucitol; L-serine; Siroheme; sulfate; Spermidine; starch, structure 1 (1,6-{7[1,4-Glc], 4[1,4-Glc]}); starch, structure 2 (1,6-{2[1,4-Glc], [1,4-Glc]}); Succinate; Sucrose; sulfoacetate; Taurine; Thiamin; Thymidine; trimethylamine; Trehalose; L-tryptophan; L-tyrosine; uracil; Uridine; L-valine; Xanthine; Zinc.

Subsystem: Exchange/demand reaction